Reactions with no subsystem in Microbacterium aurantiacum (part 2 of 2)
Subsystem of KBase model GCF_001652465.1, a genome-scale metabolic model of Microbacterium aurantiacum. It holds 212 reactions and 193 genes.

102. 14-methyl-3-oxo-hexa-decanoyl-ACP:NADP+ oxidoreductase, EC 1.1.1.0
   NADPH + H+ + 14-methyl-3-oxo-hexa-decanoyl-ACP ⇌ NADP + 14-methyl-3-hydroxy-hexa-decanoyl-ACP  (cytosol)
   Genes: A8L33_RS03175 and A8L33_RS03305 and A8L33_RS00940 and A8L33_RS06220 and A8L33_RS09605 and A8L33_RS14460 and A8L33_RS07750

103. 14-methyl-3-hydroxy-hexa-decanoyl-ACP hydro-lyase, EC 4.2.1.0
   14-methyl-3-hydroxy-hexa-decanoyl-ACP → H2O + 14-methyl-trans-hexa-dec-2-enoyl-ACP  (cytosol)

104. 14-methyl-trans-hexa-dec-2-enoyl-ACP:NADP+ oxidoreductase (A-specific), EC 1.3.1.0
   NADPH + H+ + 14-methyl-trans-hexa-dec-2-enoyl-ACP → NADP + 14-methyl-hexa-decanoyl-ACP  (cytosol)
   Genes: A8L33_RS09825

105. isohexadecanoyl-lipoteichoic acid synthesis (n=24), linked, unsubstituted, EC 2.7.8.12
   24 CDPglycerol + Diglucosyl-1,2 diisohexadecanoylglycerol ⇌ 24 CMP + 24 H+ + Isohexadecanoyllipoteichoic acid (n=24), linked, unsubstituted  (cytosol)
   Genes: A8L33_RS11900

106. isohexadecanoyl-lipoteichoic acid synthesis (n=24), linked, N-acetylglucosamine substituted, EC 2.7.8.-
   24 UDP-N-acetylglucosamine + Isohexadecanoyllipoteichoic acid (n=24), linked, unsubstituted ⇌ 24 UDP + Isohexadecanoyllipoteichoic acid (n=24), linked, N-acetyl-D-glucosamine  (cytosol)
   Genes: A8L33_RS08050

107. citrate hydroxymutase, EC 4.2.1.3
   Citrate ⇌ Isocitrate  (cytosol)
   Genes: A8L33_RS10395

108. DNA replication
   → DNA replication  (cytosol)
   Genes: A8L33_RS10815 and A8L33_RS06830 and A8L33_RS13745 and A8L33_RS03590 and A8L33_RS10715 and A8L33_RS13755 and A8L33_RS12080 and A8L33_RS03780 and A8L33_RS10150 and A8L33_RS06820 and A8L33_RS10435 and A8L33_RS13875 and A8L33_RS03800 and A8L33_RS11240 and A8L33_RS11440 and A8L33_RS13410 and A8L33_RS09235 and A8L33_RS03805 and A8L33_RS03785 and A8L33_RS08780 and A8L33_RS08775 and A8L33_RS12855 and A8L33_RS10440

109. rxn12008, EC 2.5.1.-
   Isopentenyldiphosphate + all-trans-Heptaprenyl diphosphate → PPi + H+ + Farnesylfarnesylgeraniol  (cytosol)
   Genes: A8L33_RS00410

110. (E)-octaprenyl-diphosphate:isopentenyl-diphosphate octaprenyltranstransferase, EC 2.5.1.-, 2.5.1.84, 2.5.1.85
   Isopentenyldiphosphate + Farnesylfarnesylgeraniol → PPi + H+ + Solanesyl diphosphate  (cytosol)
   Genes: A8L33_RS00410

111. aminopeptidase, EC 3.4.13.18
   H2O + gly-asp-L ⇌ Glycine + L-Aspartate  (cytosol)
   Genes: (A8L33_RS05945 and A8L33_RS11380) or A8L33_RS10490 or A8L33_RS11115

112. Gly-Phe aminopeptidase, EC 3.4.11.2
   H2O + Gly-Phe ⇌ Glycine + L-Phenylalanine  (cytosol)
   Genes: (A8L33_RS05945 and A8L33_RS11380) or A8L33_RS10490 or A8L33_RS11115

113. aminopeptidase, EC 3.4.13.18
   H2O + L-alanylglycine ⇌ Glycine + L-Alanine  (cytosol)
   Genes: (A8L33_RS05945 and A8L33_RS11380) or A8L33_RS10490 or A8L33_RS11115

114. Gly-Try aminopeptidase, EC 3.4.11.2
   H2O + Gly-Tyr ⇌ Glycine + L-Tyrosine  (cytosol)
   Genes: (A8L33_RS05945 and A8L33_RS11380) or A8L33_RS10490 or A8L33_RS11115

115. aminopeptidase, EC 3.4.13.18
   H2O + Gly-Gln ⇌ Glycine + L-Glutamine  (cytosol)
   Genes: (A8L33_RS05945 and A8L33_RS11380) or A8L33_RS10490 or A8L33_RS11115

116. Gly-Cys aminopeptidase, EC 3.4.11.2
   H2O + Gly-Cys ⇌ Glycine + L-Cysteine  (cytosol)
   Genes: (A8L33_RS05945 and A8L33_RS11380) or A8L33_RS10490 or A8L33_RS11115

117. methionyl aminopeptidase
   H2O + gly-glu-L ⇌ L-Glutamate + Glycine  (cytosol)
   Genes: (A8L33_RS05945 and A8L33_RS11380) or A8L33_RS10490 or A8L33_RS11115

118. 10-Formyltetrahydrofolate:L-glutamate ligase (ADP-forming), EC 6.3.2.12, 6.3.2.17
   ATP + L-Glutamate + 10-Formyltetrahydrofolate → ADP + Phosphate + H+ + 10-Formyl-THF-L-glutamate  (cytosol)
   Genes: A8L33_RS11015

119. methionyl aminopeptidase
   H2O + ala-L-glu-L ⇌ L-Glutamate + L-Alanine  (cytosol)
   Genes: (A8L33_RS05945 and A8L33_RS11380) or A8L33_RS10490 or A8L33_RS11115

120. 4-Hydroxy-L-glutamate:2-oxoglutarate aminotransferase, EC 2.6.1.23
   2-Oxoglutarate + 4-Hydroxy-L-glutamate ⇌ L-Glutamate + 4-Hydroxy-2-oxoglutarate  (cytosol)
   Genes: A8L33_RS13170 and A8L33_RS00245 and A8L33_RS07630 and A8L33_RS11910 and A8L33_RS11165

121. gamma-glutamyltranspeptidase family protein, EC 2.3.2.2
   L-Glutamate + H+ + L-3-Cyanoalanine → H2O + CO2 + gamma-Glutamyl-3-aminopropiononitrile  (cytosol)
   Genes: A8L33_RS12040

122. methionyl aminopeptidase
   H2O + ala-L-Thr-L ⇌ L-Alanine + L-Threonine  (cytosol)
   Genes: (A8L33_RS05945 and A8L33_RS11380) or A8L33_RS10490 or A8L33_RS11115

123. aminopeptidase, EC 3.4.13.18
   H2O + Ala-Gln ⇌ L-Alanine + L-Glutamine  (cytosol)
   Genes: (A8L33_RS05945 and A8L33_RS11380) or A8L33_RS10490 or A8L33_RS11115

124. aminopeptidase, EC 3.4.13.18
   H2O + ala-L-asp-L ⇌ L-Alanine + L-Aspartate  (cytosol)
   Genes: (A8L33_RS05945 and A8L33_RS11380) or A8L33_RS10490 or A8L33_RS11115

125. aminopeptidase, EC 3.4.13.18
   H2O + Ala-His ⇌ L-Alanine + L-Histidine  (cytosol)
   Genes: (A8L33_RS05945 and A8L33_RS11380) or A8L33_RS10490 or A8L33_RS11115

126. methionyl aminopeptidase
   H2O + H+ + met-L-ala-L ⇌ L-Alanine + L-Methionine  (cytosol)
   Genes: (A8L33_RS05945 and A8L33_RS11380) or A8L33_RS10490 or A8L33_RS11115

127. aminopeptidase, EC 3.4.13.18
   H2O + Gly-Met ⇌ Glycine + L-Methionine  (cytosol)
   Genes: (A8L33_RS05945 and A8L33_RS11380) or A8L33_RS10490 or A8L33_RS11115

128. Gly-Leu aminopeptidase, EC 3.4.11.2
   H2O + Gly-Leu ⇌ Glycine + L-Leucine  (cytosol)
   Genes: (A8L33_RS05945 and A8L33_RS11380) or A8L33_RS10490 or A8L33_RS11115

129. methionyl aminopeptidase
   H2O + gly-asn-L ⇌ Glycine + L-Asparagine  (cytosol)
   Genes: (A8L33_RS05945 and A8L33_RS11380) or A8L33_RS10490 or A8L33_RS11115

130. 14-methyl-trans-pentadec-2-enoyl-ACP:NADP+ oxidoreductase (A-specific), EC 1.3.1.0
   NADPH + H+ + 14-methyl-trans-pentadec-2-enoyl-ACP → NADP + 14-methyl-pentadecanoyl-ACP  (cytosol)
   Genes: A8L33_RS09825

131. 10-methyl-trans-undec-2-enoyl-ACP:NADP+ oxidoreductase (A-specific), EC 1.3.1.0
   NADPH + H+ + 10-methyl-trans-undec-2-enoyl-ACP → NADP + 10-methyl-undecanoyl-ACP  (cytosol)
   Genes: A8L33_RS09825

132. 10-methyl-undecanoyl-ACP:malonyl-[acyl-carrier-protein] C-acyltransferase (decarboxylating), EC 2.3.1.0
   Malonyl-acyl-carrierprotein- + 10-methyl-undecanoyl-ACP → CO2 + ACP + 12-methyl-3-oxo-tridecanoyl-ACP  (cytosol)
   Genes: A8L33_RS10660 and A8L33_RS10670

133. 12-methyl-3-oxo-tridecanoyl-ACP:NADP+ oxidoreductase, EC 1.1.1.0
   NADPH + H+ + 12-methyl-3-oxo-tridecanoyl-ACP ⇌ NADP + 12-methyl-3-hydroxy-tridecanoyl-ACP  (cytosol)
   Genes: A8L33_RS03175 and A8L33_RS03305 and A8L33_RS07750 and A8L33_RS06220 and A8L33_RS09605 and A8L33_RS14460 and A8L33_RS00940

134. 2-Acetolactate carboxy-lyase, EC 4.1.1.5
   H+ + ALCTT → CO2 + ACTN  (cytosol)
   Genes: A8L33_RS01935

135. NAD kinase (dTTP), EC 2.7.1.23
   NAD + TTP ⇌ NADP + H+ + dTDP  (cytosol)
   Genes: A8L33_RS08745

136. methionyl aminopeptidase
   H2O + gly-pro-L → Glycine + L-Proline  (cytosol)
   Genes: (A8L33_RS05945 and A8L33_RS11380) or A8L33_RS10490 or A8L33_RS11115

137. (S)-2-methylbutanoyl-CoA:oxygen 2,3-oxidoreductase, EC 1.3.99.2
   O2 + 2 2-Methylbutyryl-CoA → 2 H2O + 2 Tiglyl-CoA  (cytosol)
   Genes: A8L33_RS04630 and A8L33_RS12975

138. FACOAL150(anteiso), EC 6.2.1.3
   ATP + CoA + fa4 → PPi + AMP + fa4coa  (cytosol)
   Genes: A8L33_RS01980 and A8L33_RS01075 and A8L33_RS00775 and A8L33_RS13480 and A8L33_RS09080 and A8L33_RS11235

139. 8-methyl-trans-non-2-enoyl-ACP:NADP+ oxidoreductase (A-specific), EC 1.3.1.0
   NADPH + H+ + 8-methyl-trans-non-2-enoyl-ACP → NADP + 8-methyl-nonanoyl-ACP  (cytosol)
   Genes: A8L33_RS09825

140. 8-methyl-nonanoyl-ACP:malonyl-[acyl-carrier-protein] C-acyltransferase (decarboxylating), EC 2.3.1.0
   Malonyl-acyl-carrierprotein- + 8-methyl-nonanoyl-ACP → CO2 + ACP + 10-methyl-3-oxo-undecanoyl-ACP  (cytosol)
   Genes: A8L33_RS10660 and A8L33_RS10670

141. 10-methyl-3-oxo-undecanoyl-ACP:NADP+ oxidoreductase, EC 1.1.1.0
   NADPH + H+ + 10-methyl-3-oxo-undecanoyl-ACP ⇌ NADP + 10-methyl-3-hydroxy-undecanoyl-ACP  (cytosol)
   Genes: A8L33_RS03175 and A8L33_RS03305 and A8L33_RS07750 and A8L33_RS06220 and A8L33_RS09605 and A8L33_RS14460 and A8L33_RS00940

142. 6-methyl-trans-hept-2-enoyl-ACP:NADP+ oxidoreductase (A-specific), EC 1.3.1.0
   NADPH + H+ + 6-methyl-trans-hept-2-enoyl-ACP → NADP + 6-methyl-heptanoyl-ACP  (cytosol)
   Genes: A8L33_RS09825

143. 6-methyl-heptanoyl-ACP:malonyl-[acyl-carrier-protein] C-acyltransferase (decarboxylating), EC 2.3.1.0
   Malonyl-acyl-carrierprotein- + 6-methyl-heptanoyl-ACP → CO2 + ACP + 8-methyl-3-oxo-nonanoyl-ACP  (cytosol)
   Genes: A8L33_RS10660 and A8L33_RS10670

144. 8-methyl-3-oxo-nonanoyl-ACP:NADP+ oxidoreductase, EC 1.1.1.0
   NADPH + H+ + 8-methyl-3-oxo-nonanoyl-ACP ⇌ NADP + 8-methyl-3-hydroxy-nonanoyl-ACP  (cytosol)
   Genes: A8L33_RS03175 and A8L33_RS03305 and A8L33_RS07750 and A8L33_RS06220 and A8L33_RS09605 and A8L33_RS14460 and A8L33_RS00940

145. NCAIR synthetase and NCAIR mutase
   ATP + H2CO3 + AIR → ADP + Phosphate + H+ + 5'-Phosphoribosyl-4-carboxy-5-aminoimidazole  (cytosol)
   Genes: A8L33_RS07360 and A8L33_RS07350

146. isoheptadecanoyl-lipoteichoic acid synthesis (n=24), linked, unsubstituted, EC 2.7.8.12
   24 CDPglycerol + Diglucosyl-1,2 diisoheptadecanoylglycerol ⇌ 24 CMP + 24 H+ + Isoheptadecanoyllipoteichoic acid (n=24), linked, unsubstituted  (cytosol)
   Genes: A8L33_RS11900

147. isoheptadecanoyl-lipoteichoic acid synthesis (n=24), linked, N-acetylglucosamine substituted, EC 2.7.8.-
   24 UDP-N-acetylglucosamine + Isoheptadecanoyllipoteichoic acid (n=24), linked, unsubstituted ⇌ 24 UDP + Isoheptadecanoyllipoteichoic acid (n=24), linked, N-acetyl-D-glucosamine  (cytosol)
   Genes: A8L33_RS08050

148. Acetyl-CoA:carbon-dioxide ligase (ADP-forming), EC 6.4.1.2
   Acetyl-CoA + Carboxybiotin-carboxyl-carrier protein → Malonyl-CoA + Holo-[carboxylase]  (cytosol)
   Genes: A8L33_RS07335

149. stearoyl-lipoteichoic acid synthesis (n=24), linked, unsubstituted, EC 2.7.8.12
   24 CDPglycerol + Diglucosyl-1,2 distearoylglycerol ⇌ 24 CMP + 24 H+ + Stearoyllipoteichoic acid (n=24), linked, unsubstituted  (cytosol)
   Genes: A8L33_RS11900

150. stearoyl-lipoteichoic acid synthesis (n=24), linked, N-acetylglucosamine substituted, EC 2.7.8.-
   24 UDP-N-acetylglucosamine + Stearoyllipoteichoic acid (n=24), linked, unsubstituted ⇌ 24 UDP + Stearoyllipoteichoic acid (n=24), linked, N-acetyl-D-glucosamine  (cytosol)
   Genes: A8L33_RS08050

151. guanylate kinase (GMP:dATP)
   H+ + dATP + GMP ⇌ GDP + dADP  (cytosol)
   Genes: A8L33_RS10105

152. Isomaltose 6-alpha-D-glucanohydrolase, EC 3.2.1.10
   H2O + Brachiose → 2 D-Glucose  (cytosol)
   Genes: A8L33_RS03130

153. D-glucose aldose-ketose-isomerase, EC 5.3.1.5
   D-Glucose ⇌ D-Fructose  (cytosol)
   Genes: A8L33_RS05340

154. ATP:D-fructose 6-phosphotransferase, EC 2.7.1.1, 2.7.1.4
   ATP + D-Fructose ⇌ ADP + H+ + D-fructose-6-phosphate  (cytosol)
   Genes: A8L33_RS00345

155. D-mannose-6-phosphate aldose-ketose-isomerase, EC 5.3.1.8
   D-mannose-6-phosphate ⇌ D-fructose-6-phosphate  (cytosol)
   Genes: A8L33_RS05010 and A8L33_RS07500

156. D-glucose-6-phosphate aldose-ketose-isomerase, EC 5.3.1.9
   D-glucose-6-phosphate ⇌ D-fructose-6-phosphate  (cytosol)
   Genes: A8L33_RS09485 and A8L33_RS00955

157. beta-glucosidase (methyl-alpha-D-glucoside), EC 3.2.1.21
   H2O + alpha-Methyl-D-glucoside ⇌ D-Glucose + Methanol  (cytosol)
   Genes: A8L33_RS05295 and A8L33_RS04425 and A8L33_RS03395 and A8L33_RS00880 and A8L33_RS01765

158. beta-glucosidase, EC 3.2.1.21
   H2O + beta-Methylglucoside ⇌ D-Glucose + Methanol  (cytosol)
   Genes: A8L33_RS05295 and A8L33_RS04425 and A8L33_RS03395 and A8L33_RS00880 and A8L33_RS01765

159. RNA transcription
   → RNA transcription  (cytosol)
   Genes: A8L33_RS10480 and A8L33_RS03705 and A8L33_RS05715 and A8L33_RS05975 and A8L33_RS08230 and A8L33_RS05720 and A8L33_RS14900 and A8L33_RS03770 and A8L33_RS11385

160. alpha-N-arabinofuranosidase, EC 3.2.1.55
   2 H2O + Arabinan → 3 L-Arabinose  (cytosol)
   Genes: A8L33_RS01655

161. Ferrocytochrome-c:oxygen oxidoreductase, EC 1.7.2.1, 1.9.3.1
   O2 + 4 H+ + 4 Cytochrome c2+ ⇌ 2 H2O + 4 Cytochrome c3+  (cytosol)
   Genes: A8L33_RS09275 or (A8L33_RS09280 and A8L33_RS13340) or A8L33_RS09310

162. aldehyde dehydrogenase (aminoacetaldehyde, NAD)
   H2O + NAD + Aminoacetaldehyde → NADH + Glycine + 2 H+  (cytosol)
   Genes: A8L33_RS04740 and A8L33_RS03675 and A8L33_RS02910

163. aminopeptidase, EC 3.4.13.18
   H2O + Ala-Leu → L-Alanine + L-Leucine  (cytosol)
   Genes: (A8L33_RS05945 and A8L33_RS11380) or A8L33_RS10490 or A8L33_RS11115

164. isotetradecanoyl-lipoteichoic acid synthesis (n=24), linked, unsubstituted, EC 2.7.8.12
   24 CDPglycerol + Diglucosyl-1,2 diisotetradecanoylglycerol ⇌ 24 CMP + 24 H+ + Isotetradecanoyllipoteichoic acid (n=24), linked, unsubstituted  (cytosol)
   Genes: A8L33_RS11900

165. isotetradecanoyl-lipoteichoic acid synthesis (n=24), linked, N-acetylglucosamine substituted, EC 2.7.8.-
   24 UDP-N-acetylglucosamine + Isotetradecanoyllipoteichoic acid (n=24), linked, unsubstituted ⇌ 24 UDP + Isotetradecanoyllipoteichoic acid (n=24), linked, N-acetyl-D-glucosamine  (cytosol)
   Genes: A8L33_RS08050

166. FACOAL170(anteiso), EC 6.2.1.3
   ATP + CoA + fa12 → PPi + AMP + fa12coa  (cytosol)
   Genes: A8L33_RS01980 and A8L33_RS01075 and A8L33_RS00775 and A8L33_RS13480 and A8L33_RS09080 and A8L33_RS11235

167. Protein biosynthesis
   → Protein biosynthesis  (cytosol)
   Genes: A8L33_RS00575 and A8L33_RS05890 and A8L33_RS05790 and A8L33_RS05845 and A8L33_RS01610 and A8L33_RS11400 and A8L33_RS05965 and A8L33_RS03595 and A8L33_RS05875 and A8L33_RS05835 and A8L33_RS05860 and A8L33_RS11025 and A8L33_RS05925 and A8L33_RS05900 and A8L33_RS05910 and A8L33_RS13575 and A8L33_RS10000 and A8L33_RS12760 and A8L33_RS05795 and A8L33_RS05840 and A8L33_RS10985 and A8L33_RS09905 and A8L33_RS11225 and A8L33_RS05930 and A8L33_RS14985 and A8L33_RS04885 and A8L33_RS08620 and A8L33_RS05855 and A8L33_RS10980 and A8L33_RS11370 and A8L33_RS08660 and A8L33_RS10010 and A8L33_RS03585 and A8L33_RS06455 and A8L33_RS08655 and A8L33_RS05970 and A8L33_RS11230 and A8L33_RS11020 and A8L33_RS09630 and A8L33_RS08355 and A8L33_RS05455 and A8L33_RS02970 and A8L33_RS04830 and A8L33_RS08710 and A8L33_RS11325 and A8L33_RS07150 and A8L33_RS11575 and A8L33_RS11220 and A8L33_RS05960 and A8L33_RS03775 and A8L33_RS02980 and A8L33_RS05920 and A8L33_RS08625 and A8L33_RS03580 and A8L33_RS05915 and A8L33_RS06460 and A8L33_RS14870 and A8L33_RS05865 and A8L33_RS05870 and A8L33_RS05880 and A8L33_RS12565 and A8L33_RS07980 and A8L33_RS10810 and A8L33_RS00090 and A8L33_RS00145 and A8L33_RS14865 and A8L33_RS00095 and A8L33_RS10155 and A8L33_RS05905 and A8L33_RS14990 and A8L33_RS05885 and A8L33_RS05980 and A8L33_RS10830 and A8L33_RS05850 and A8L33_RS02975 and A8L33_RS05895 and A8L33_RS11460

168. Octodecanoyl-ACP:NADP+ oxidoreductase (A-specific), EC 1.3.1.0
   NADPH + H+ + trans-Octodec-2-enoyl-ACP → NADP + Octodecanoyl-ACP  (cytosol)
   Genes: A8L33_RS09825

169. 4-methyl-trans-pent-2-enoyl-ACP:NADP+ oxidoreductase (A-specific), EC 1.3.1.0
   NADPH + H+ + 4-methyl-trans-pent-2-enoyl-ACP → NADP + 4-methyl-pentanoyl-ACP  (cytosol)
   Genes: A8L33_RS09825

170. 4-methyl-pentanoyl-ACP:malonyl-[acyl-carrier-protein] C-acyltransferase (decarboxylating), EC 2.3.1.0
   Malonyl-acyl-carrierprotein- + 4-methyl-pentanoyl-ACP → CO2 + ACP + 6-methyl-3-oxo-heptanoyl-ACP  (cytosol)
   Genes: A8L33_RS10660 and A8L33_RS10670

171. 6-methyl-3-oxo-heptanoyl-ACP:NADP+ oxidoreductase, EC 1.1.1.0
   NADPH + H+ + 6-methyl-3-oxo-heptanoyl-ACP ⇌ NADP + 6-methyl-3-hydroxy-heptanoyl-ACP  (cytosol)
   Genes: A8L33_RS03175 and A8L33_RS03305 and A8L33_RS07750 and A8L33_RS06220 and A8L33_RS09605 and A8L33_RS14460 and A8L33_RS00940

172. 12-methyl-trans-tridec-2-enoyl-ACP:NADP+ oxidoreductase (A-specific), EC 1.3.1.0
   NADPH + H+ + 12-methyl-trans-tridec-2-enoyl-ACP → NADP + 12-methyl-tridecanoyl-ACP  (cytosol)
   Genes: A8L33_RS09825

173. 12-methyl-tridecanoyl-ACP:malonyl-[acyl-carrier-protein] C-acyltransferase (decarboxylating), EC 2.3.1.0
   Malonyl-acyl-carrierprotein- + 12-methyl-tridecanoyl-ACP → CO2 + ACP + 14-methyl-3-oxo-pentadecanoyl-ACP  (cytosol)
   Genes: A8L33_RS10660 and A8L33_RS10670

174. 14-methyl-3-oxo-pentadecanoyl-ACP:NADP+ oxidoreductase, EC 1.1.1.0
   NADPH + H+ + 14-methyl-3-oxo-pentadecanoyl-ACP ⇌ NADP + 14-methyl-3-hydroxy-pentadecanoyl-ACP  (cytosol)
   Genes: A8L33_RS03175 and A8L33_RS03305 and A8L33_RS07750 and A8L33_RS06220 and A8L33_RS09605 and A8L33_RS14460 and A8L33_RS00940

175. acyl-CoA dehydrogenase (decanoyl-CoA)
   NADH + H+ + (2E)-Decenoyl-CoA → NAD + Decanoyl-CoA  (cytosol)
   Genes: A8L33_RS04630 and A8L33_RS12975

176. Maltodextrin glucosidase (dextrin)
   5 H2O + Dextrin → 6 D-Glucose  (cytosol)
   Genes: A8L33_RS03130

177. 2-Acetolactate methylmutase, EC 5.4.99.3
   ALCTT ⇌ 2-Oxo-3-hydroxyisovalerate  (cytosol)
   Genes: A8L33_RS11625

178. 3-Oxooctodecanoyl-ACP:malonyl-[acyl-carrier-protein] C-acyltransferase (decarboxylating), EC 2.3.1.0
   hexadecanoyl-acp + Malonyl-acyl-carrierprotein- → CO2 + ACP + 3-Oxooctodecanoyl-ACP  (cytosol)
   Genes: A8L33_RS10660 and A8L33_RS10670

179. 3-Hydroxyoctodecanoyl-ACP:NADP+ oxidoreductase, EC 1.1.1.0
   NADPH + H+ + 3-Oxooctodecanoyl-ACP ⇌ NADP + 3-Hydroxyoctodecanoyl-ACP  (cytosol)
   Genes: A8L33_RS03175 and A8L33_RS03305 and A8L33_RS07750 and A8L33_RS06220 and A8L33_RS09605 and A8L33_RS14460 and A8L33_RS00940

180. rxn04132
   H2O + 5-Hydroxyisourate → CO2 + H+ + (R)-Allantoin  (cytosol)

181. anteisopentadecanoyl-lipoteichoic acid synthesis (n=24), linked, unsubstituted, EC 2.7.8.12
   24 CDPglycerol + Diglucosyl-1,2 dianteisopentadecanoylglycerol ⇌ 24 CMP + 24 H+ + Anteisopentadecanoyllipoteichoic acid (n=24), linked, unsubstituted  (cytosol)
   Genes: A8L33_RS11900

182. anteisopentadecanoyl-lipoteichoic acid synthesis (n=24), linked, N-acetylglucosamine substituted, EC 2.7.8.-
   24 UDP-N-acetylglucosamine + Anteisopentadecanoyllipoteichoic acid (n=24), linked, unsubstituted ⇌ 24 UDP + Anteisopentadecanoyllipoteichoic acid (n=24), linked, N-acetyl-D-glucosamine  (cytosol)
   Genes: A8L33_RS08050

183. anteisoheptadecanoyl-lipoteichoic acid synthesis (n=24), linked, unsubstituted, EC 2.7.8.12
   24 CDPglycerol + Diglucosyl-1,2 dianteisoheptadecanoylglycerol ⇌ 24 CMP + 24 H+ + Anteisoheptadecanoyllipoteichoic acid (n=24), linked, unsubstituted  (cytosol)
   Genes: A8L33_RS11900

184. anteisoheptadecanoyl-lipoteichoic acid synthesis (n=24), linked, N-acetylglucosamine substituted, EC 2.7.8.-
   24 UDP-N-acetylglucosamine + Anteisoheptadecanoyllipoteichoic acid (n=24), linked, unsubstituted ⇌ 24 UDP + Anteisoheptadecanoyllipoteichoic acid (n=24), linked, N-acetyl-D-glucosamine  (cytosol)
   Genes: A8L33_RS08050

185. FACOAL140(ISO), EC 6.2.1.3
   ATP + CoA + fa1 → PPi + AMP + fa1coa  (cytosol)
   Genes: A8L33_RS01980 and A8L33_RS01075 and A8L33_RS00775 and A8L33_RS13480 and A8L33_RS11235 and A8L33_RS09080

186. Glycerone phosphate phosphohydrolase (alkaline optimum), EC 3.1.3.1, 3.1.3.2
   H2O + Glycerone-phosphate → Phosphate + Glycerone  (cytosol)
   Genes: A8L33_RS02145

187. FACOAL170(ISO), EC 6.2.1.3
   ATP + CoA + fa11 → PPi + AMP + fa11coa  (cytosol)
   Genes: A8L33_RS01980 and A8L33_RS01075 and A8L33_RS00775 and A8L33_RS13480 and A8L33_RS09080 and A8L33_RS11235

188. isopentadecanoyl-lipoteichoic acid synthesis (n=24), linked, unsubstituted, EC 2.7.8.12
   24 CDPglycerol + Diglucosyl-1,2 diisopentadecanoylglycerol ⇌ 24 CMP + 24 H+ + Isopentadecanoyllipoteichoic acid (n=24), linked, unsubstituted  (cytosol)
   Genes: A8L33_RS11900

189. isopentadecanoyl-lipoteichoic acid synthesis (n=24), linked, N-acetylglucosamine substituted, EC 2.7.8.-
   24 UDP-N-acetylglucosamine + Isopentadecanoyllipoteichoic acid (n=24), linked, unsubstituted ⇌ 24 UDP + Isopentadecanoyllipoteichoic acid (n=24), linked, N-acetyl-D-glucosamine  (cytosol)
   Genes: A8L33_RS08050

190. FACOAL150(ISO), EC 6.2.1.3
   ATP + CoA + fa3 → PPi + AMP + fa3coa  (cytosol)
   Genes: A8L33_RS01980 and A8L33_RS01075 and A8L33_RS00775 and A8L33_RS13480 and A8L33_RS09080 and A8L33_RS11235

191. Dihydrolipoamide:NAD+ oxidoreductase, EC 1.8.1.4
   NAD + Dihydrolipoamide ⇌ NADH + H+ + Lipoamide  (cytosol)
   Genes: A8L33_RS10495 or (A8L33_RS06160 and A8L33_RS09035 and A8L33_RS07295)

192. myristoyl-lipoteichoic acid synthesis (n=24), linked, unsubstituted, EC 2.7.8.12
   24 CDPglycerol + Diglucosyl-1,2 dimyristoylglycerol ⇌ 24 CMP + 24 H+ + Myristoyllipoteichoic acid (n=24), linked, unsubstituted  (cytosol)
   Genes: A8L33_RS11900

193. myristoyl-lipoteichoic acid synthesis (n=24), linked, N-acetylglucosamine substituted, EC 2.7.8.-
   24 UDP-N-acetylglucosamine + Myristoyllipoteichoic acid (n=24), linked, unsubstituted ⇌ 24 UDP + Myristoyllipoteichoic acid (n=24), linked, N-acetyl-D-glucosamine  (cytosol)
   Genes: A8L33_RS08050

194. 1,4-alpha-glucan-branching enzyme
   Phosphate + Glycogen ⇌ Glucose-1-phosphate + glycogen(n-1)  (cytosol)
   Genes: A8L33_RS09015

195. CDP-glycerol:poly(glycerophosphate) glycerophosphotransferase, EC 2.7.8.12
   45 CDPglycerol + N-Acetyl-beta-D-mannosaminyl-1,4-N-acetyl-D- glucosaminyldiphosphoundecaprenol ⇌ 45 CMP + 45 H+ + Prenol-45n teichoic acid  (cytosol)
   Genes: A8L33_RS11900

196. acyl-CoA dehydrogenase (dodecanoyl-CoA)
   NADH + H+ + (2E)-Dodecenoyl-CoA → NAD + Lauroyl-CoA  (cytosol)
   Genes: A8L33_RS04630 and A8L33_RS12975

197. rxn04133
   H2O + 5-Hydroxyisourate → CO2 + H+ + Allantoin  (cytosol)

198. Allantoin amidohydrolase, EC 3.5.2.5
   H2O + Allantoin ⇌ Allantoate  (cytosol)
   Genes: A8L33_RS04290

199. Nomega,Nomega'-dimethyl-L-arginine dimethylamidohydrolase, EC 3.5.3.18
   H2O + NG,NG-Dimethyl-L-arginine → Citrulline + (CH3)2NH  (cytosol)
   Genes: A8L33_RS02015

200. palmitoyl-lipoteichoic acid synthesis (n=24), linked, unsubstituted, EC 2.7.8.12
   24 CDPglycerol + Diglucosyl-1,2 dipalmitoylglycerol ⇌ 24 CMP + 24 H+ + Palmitoyllipoteichoic acid (n=24), linked, unsubstituted  (cytosol)
   Genes: A8L33_RS11900

201. palmitoyl-lipoteichoic acid synthesis (n=24), linked, N-acetylglucosamine substituted, EC 2.7.8.-
   24 UDP-N-acetylglucosamine + Palmitoyllipoteichoic acid (n=24), linked, unsubstituted ⇌ 24 UDP + Palmitoyllipoteichoic acid (n=24), linked, N-acetyl-D-glucosamine  (cytosol)
   Genes: A8L33_RS08050

202. palmitoyl-1-acylglycerol-3-phosphate O-acyltransferase, EC 2.3.1.51
   Palmitoyl-CoA + 1-hexadecanoyl-sn-glycerol 3-phosphate → CoA + 1,2-dihexadecanoyl-sn-glycerol 3-phosphate  (cytosol)
   Genes: A8L33_RS11510 and A8L33_RS13265 and A8L33_RS08155 and A8L33_RS09090

203. Adenosine 3',5'-bisphosphate 3'-phosphohydrolase, EC 3.1.3.7
   H2O + Adenosine 3-5-bisphosphate → Phosphate + AMP  (cytosol)

204. 2-octaprenyl-6-methoxyphenol hydroxylase
   O2 + 2-Octaprenyl-6-methoxyphenol → H2O + 2-Octaprenyl-6-methoxy-1,4-benzoquinone  (cytosol)

205. S-Adenosyl-L-methionine hydrolase, EC 3.3.1.2
   H+ + 5-Methylthioadenosine + L-Homoserine → H2O + S-Adenosyl-L-methionine  (cytosol)

206. Methyltransferase, EC 2.1.1.-
   S-Adenosyl-homocysteine + H+ + 5-Methyltetrahydropteroyltri-L-glutamate ⇌ S-Adenosyl-L-methionine + Tetrahydropteroyltri-L-glutamate  (cytosol)
   Genes: A8L33_RS03290

207. 5-methyltetrahydropteroyltri-l-glutamate synthesis
   NADH + L-Serine + H+ + Tetrahydropteroyltri-L-glutamate → H2O + NAD + Glycine + 5-Methyltetrahydropteroyltri-L-glutamate  (cytosol)

208. peptide-methionine:thioredoxin-disulfide S-oxidoreductase, EC 1.8.4.12
   H2O + trdox + Peptide-L-methionine ⇌ trdrd + Peptide-L-methionine (R)-S-oxide  (cytosol)
   Genes: A8L33_RS13530

209. hydrogen peroxide reductase (thioredoxin), EC 1.11.1.-
   H2O2 + trdrd → 2 H2O + trdox  (cytosol)
   Genes: A8L33_RS03725 and A8L33_RS14640

210. 2-Acetolactate pyruvate-lyase (carboxylating), EC 2.2.1.6
   TPP + ALCTT ⇌ Pyruvate + 2-Hydroxyethyl-ThPP  (cytosol)
   Genes: A8L33_RS11635 and A8L33_RS11630

211. 3-deoxy-D-manno-octulosonate D-arabinose-lyase (pyruvate-forming), EC 4.1.2.23
   Pyruvate + D-Arabinose → KDO  (cytosol)

212. (S)-2-Aceto-2-hydroxybutanoate pyruvate-lyase (carboxylating), EC 2.2.1.6
   2-Oxobutyrate + 2-Hydroxyethyl-ThPP ⇌ TPP + 2-Aceto-2-hydroxybutanoate  (cytosol)
   Genes: A8L33_RS11635 and A8L33_RS11630